One subsystem of GCF_000203855.3_ASM20385v3_genomic (zimmmermann-kogadeeva-group/GEMsembler), a genome-scale metabolic model of an organism or community that the file does not name: 9 reactions and 4 genes.

1. pyruvate:NAD+ 2-oxidoreductase (CoA-acetylating), EC 1.8.1.4, 1.6.4.3
   Pyruvate + NAD + CoA => CO2 + NADH + Acetyl-CoA  (cytosol)
   Genes: (NC_004567.2_1948063_1946960 and NC_004567.2_1946955_1945981) or NC_004567.2_1944617_1943208 or NC_004567.2_1945920_1944631

2. glycine synthase, EC 1.8.1.4, 1.6.4.3
   NAD + Glycine + Tetrahydrofolate => CO2 + NADH + NH3 + 5-10-Methylenetetrahydrofolate  (cytosol)
   Genes: NC_004567.2_1944617_1943208

3. Dihydrolipoamide:NAD+ oxidoreductase, EC 1.8.1.4, 1.6.4.3
   NAD + Dihydrolipoamide <=> H+ + NADH + Lipoamide  (cytosol)
   Genes: NC_004567.2_1944617_1943208

4. 2-oxoadipate dehydrogenase complex, EC 1.8.1.4, 1.6.4.3
   H+ + NAD + CoA + 2-Oxoadipate => CO2 + NADH + Glutaryl-CoA  (cytosol)
   Genes: NC_004567.2_1944617_1943208 or NC_004567.2_1945920_1944631

5. Glutaryl-CoA:dihydrolipoamide S-succinyltransferase, EC 2.3.1.61
   Dihydrolipoamide + Glutaryl-CoA <=> H+ + CoA + S-Glutaryldihydrolipoamide  (cytosol)
   Genes: NC_004567.2_1945920_1944631

6. dihydrolipoylprotein:NAD+ oxidoreductase, EC 1.8.1.4, 1.6.4.3
   NAD + Dihydrolipolprotein <=> H+ + NADH + Lipoylprotein  (cytosol)
   Genes: NC_004567.2_1944617_1943208

7. 2-Oxoglutarate dehydrogenase complex, EC 1.8.1.4, 1.6.4.3
   NAD + CoA + 2-Oxoglutarate => CO2 + NADH + Succinyl-CoA  (cytosol)
   Genes: NC_004567.2_1944617_1943208 or NC_004567.2_1945920_1944631

8. succinyl-CoA:enzyme N6-(dihydrolipoyl)lysine S-succinyltransferase, EC 2.3.1.61
   Dihydrolipoamide + Succinyl-CoA <=> CoA + S-Succinyldihydrolipoamide  (cytosol)
   Genes: NC_004567.2_1945920_1944631

9. enzyme N6-(dihydrolipoyl)lysine:NAD+ oxidoreductase, EC 1.8.1.4, 1.6.4.3
   NAD + Dihydrolipoamide-E <=> H+ + NADH + Enzyme N6-(lipoyl)lysine  (cytosol)
   Genes: NC_004567.2_1944617_1943208

Genes: NC_004567.2_1948063_1946960, NC_004567.2_1946955_1945981, NC_004567.2_1944617_1943208, NC_004567.2_1945920_1944631

Subsystem: 2-oxoglutarate decarboxylation to succinyl-CoA